Pentose phosphate pathway in an organism or community that the file does not name
Subsystem of tarmodel_spmobe4 (hongzhonglu/AlphaGEM), a genome-scale metabolic model of an organism or community that the file does not name. It holds 16 reactions and 21 genes.

1. deoxyribokinase, EC 2.7.1.15
   2-deoxy-D-ribose + ATP → 2-deoxy-D-ribose 5-phosphate + ADP + H+  (cytosol)
   Genes: P78825 or O60116

2. phosphoglucomutase, EC 5.4.2.2
   D-glucose 6-phosphate ⇌ D-glucose 1-phosphate  (cytosol)
   Genes: Q09687 or O74374 or Q09770 or O74478
   Evidence: PMID 18042468, 8119301

3. phosphopentomutase, EC 5.4.2.2, 5.4.2.7
   alpha-D-ribose 1-phosphate(2-) ⇌ ribose-5-phosphate  (cytosol)
   Genes: Q09687 or O74374 or Q09770 or O74478

4. phosphoribosylpyrophosphate synthetase, EC 2.7.6.1
   ATP + ribose-5-phosphate → AMP + H+ + PRPP  (cytosol)
   Genes: unknown gene
   Evidence: PMID 10212224

5. ribose-5-phosphate isomerase, EC 5.3.1.6
   D-ribulose 5-phosphate ⇌ ribose-5-phosphate  (cytosol)
   Genes: Q9UTL3
   Evidence: PMID 9763699

6. transketolase 1, EC 2.2.1.1
   D-xylulose 5-phosphate + ribose-5-phosphate ⇌ glyceraldehyde 3-phosphate + sedoheptulose 7-phosphate  (cytosol)
   Genes: Q9URM2
   Evidence: PMID 8268320

7. transaldolase, EC 2.2.1.2
   glyceraldehyde 3-phosphate + sedoheptulose 7-phosphate ⇌ D-erythrose 4-phosphate + D-fructose 6-phosphate  (cytosol)
   Genes: O42700
   Evidence: PMID 8300619

8. transketolase 2, EC 2.2.1.1
   D-erythrose 4-phosphate + D-xylulose 5-phosphate ⇌ D-fructose 6-phosphate + glyceraldehyde 3-phosphate  (cytosol)
   Genes: Q9URM2

9. ribokinase, EC 2.7.1.15
   ATP + D-ribose → ADP + H+ + ribose-5-phosphate  (cytosol)
   Genes: P78825 or O60116
   Evidence: PMID 1964349
   Note: KEGG ID curated (PR #220)

10. D-Gluconate:NADP+ 5-oxidoreductase, EC 1.1.1.-, 1.1.1.69
   H+ + NADPH + 5-dehydro-D-gluconate → NADP(+) + D-gluconate  (cytosol)
   Note: added after the Biolog update (PR #149); rhea:23936;5-dehydro-D-gluconate_C Source

11. glucose 6-phosphate dehydrogenase, EC 1.1.1.49
   D-glucose 6-phosphate + NADP(+) → 6-O-phosphono-D-glucono-1,5-lactone + H+ + NADPH  (cytosol)
   Genes: O59812 or O14137 or O00091
   Evidence: PMID 2269430

12. 6-phosphogluconolactonase, EC 3.1.1.31
   6-O-phosphono-D-glucono-1,5-lactone + H2O → 6-phospho-D-gluconate + H+  (cytosol)
   Genes: O74455
   Evidence: PMID 14454532

13. phosphogluconate dehydrogenase, EC 1.1.1.44
   6-phospho-D-gluconate + NADP(+) → CO2 + D-ribulose 5-phosphate + NADPH  (cytosol)
   Genes: P78812
   Evidence: PMID 24626

14. ribulose 5-phosphate 3-epimerase, EC 5.1.3.1
   D-ribulose 5-phosphate ⇌ D-xylulose 5-phosphate  (cytosol)
   Genes: O14105 or P07669
   Evidence: PMID 9032985

15. ATP:D-Gluconate 6-phosphotransferase, EC 2.7.1.12
   ATP + D-gluconate ⇌ 6-phospho-D-gluconate + ADP + H+  (cytosol)
   Genes: O59771 or P33075 or P36590 or Q9UU88 or Q10242
   Note: added after new annotation (PR #142)

16. 6-phosphogluconate phosphatase, EC 3.1.3.-, 3.1.3.2, 3.1.3.29
   6-phospho-D-gluconate + H2O → phosphate + D-gluconate  (cytosol)
   Note: metabolites observed in metabolomics data (PR #156) | model.S(610,3928) curated (PR #222)